Arginine and proline metabolism in Aerococcus christensenii
Subsystem of 87541.3 (emmamglass/bacterialvaginosis_interactions), a genome-scale metabolic model of Aerococcus christensenii. It holds 14 reactions and 12 genes.
The model file names no subsystems; reactions are grouped by the subsystem or pathway that their identifiers have in BiGG, VMH, KEGG or MetaCyc, so a group may be only a fragment of its pathway.
Gene identifiers with a prefix, such as ndp:E2C04_14660, appear to be sequence matches in KEGG and can belong to other species.

1. Urea-1-carboxylate amidohydrolase (rxn00002_c), EC 3.5.1.54
   Allophanate + H2O + 3 H+ → 2 CO2 + 2 NH3  (cytosol)
   Genes: ndp:E2C04_14660

2. HPROa (rxn30397_c), EC 1.5.1.2
   trans-4-Hydroxy-L-proline + NAD ⇌ 3-Hydroxy-L-1-pyrroline-5-carboxylate + NADH + 2 H+  (cytosol)
   Genes: acg:AWM71_04800 or fpla:A4U99_07255

3. L-hydroxyproline dehydrogenase (NADP) (rxn30398_c), EC 1.5.1.2
   NADP + trans-4-Hydroxy-L-proline ⇌ NADPH + 2 H+ + 3-Hydroxy-L-1-pyrroline-5-carboxylate  (cytosol)
   Genes: acg:AWM71_04800 or fpla:A4U99_07255

4. 4-Guanidinobutanamide amidohydrolase (rxn38142_c), EC 3.5.1.4
   4-Guanidinobutanamide + H2O → 4-Guanidinobutanoate + NH3  (cytosol)
   Genes: lagg:B0E33_10030 or acg:AWM71_02425 or acg:AWM71_02430

5. Creatinine amidohydrolase (rxn01374_c), EC 3.5.2.10
   Creatinine + H2O ⇌ Creatine  (cytosol)
   Genes: crs:FQB35_12790

6. ATP-L-glutamate 5-phosphotransferase (rxn38123_c), EC 2.7.2.11
   ATP + L-Glutamate ⇌ L-Glutamyl 5-phosphate + ADP  (cytosol)
   Genes: acg:AWM71_01905

7. Glutamate-5-Semialdehyde Dehydrogenase, Glyoxysome (rxn34567_c), EC 1.2.1.41
   NADPH + H+ + L-Glutamyl 5-phosphate → L-Glutamate5-semialdehyde + NADP + Phosphate  (cytosol)
   Genes: acg:AWM71_01910

8. Agmatinase (rxn33452_c), EC 3.5.3.11
   Agmatine + H2O → Putrescine + Urea  (cytosol)
   Genes: chy:CHY_0471

9. L-Arginine amidinohydrolase (rxn00394_c), EC 3.5.3.1
   L-Arginine + H2O ⇌ Ornithine + Urea  (cytosol)

10. 2-N-acetyl-L-ornithine amidohydrolase (rxn30596_c), EC 3.5.1.14, 3.5.1.16
   N-Acetylornithine + H2O ⇌ Ornithine + Acetate  (cytosol)
   Genes: bson:S101395_02308

11. N-acetyl-L-citrulline amidohydrolase (rxn28377_c), EC 3.5.1.16
   N-Acetyl-L-citrulline + H2O ⇌ Citrulline + Acetate  (cytosol)
   Genes: bson:S101395_02308

12. L-Ornithine Ammonia-Lyase (Cyclizing; L-Proline-Forming) (rxn00471_c), EC 4.3.1.12
   Ornithine → L-Proline + NH3  (cytosol)
   Genes: acg:AWM71_00425

13. 1-pyrroline-5-carboxylate reductase (rxn38909_c), EC 1.5.1.2
   L-Proline + NADP ⇌ 1-Pyrroline-5-carboxylate + NADPH + 2 H+  (cytosol)
   Genes: acg:AWM71_04800 or fpla:A4U99_07255

14. 1-pyrroline-5-carboxylate reductase (rxn38910_c), EC 1.5.1.2
   NAD + L-Proline ⇌ NADH + 2 H+ + 1-Pyrroline-5-carboxylate  (cytosol)
   Genes: acg:AWM71_04800 or fpla:A4U99_07255